Fatty acid synthesis in an organism or community that the file does not name
Subsystem of LF_bin_28_pep (JianfengLiu1/Biohydrogen_GEMs_iMeta), a genome-scale metabolic model of an organism or community that the file does not name. It holds 4 reactions and 5 genes.
The model file names no subsystems; reactions are grouped by the subsystem or pathway that their identifiers have in BiGG, VMH, KEGG or MetaCyc, so a group may be only a fragment of its pathway.

1. Fatty acid biosynthesis (n-C14:1)
   Dodecanoyl-ACP (n-C12:0ACP) + 2 H+ + Malonyl-[acyl-carrier protein] + Nicotinamide adenine dinucleotide phosphate - reduced → Acyl carrier protein + CO2 + H2O + Nicotinamide adenine dinucleotide phosphate + Cis-tetradec-7-enoyl-[acyl-carrier protein] (n-C14:1)  (cytosol)
   Genes: LF_bin_28_GM000512
   MetaNetX MNXR99417

2. B-ketoacyl synthetase (octadecanoate), EC 2.3.1.41
   Acetyl-CoA + 23 H+ + 8 Malonyl CoA + 16 Nicotinamide adenine dinucleotide phosphate - reduced → 8 CO2 + 9 Coenzyme A + 7 H2O + 16 Nicotinamide adenine dinucleotide phosphate + Octadecanoate (n-C18:0)  (cytosol)
   Genes: (LF_bin_28_GM000512 and LF_bin_28_GM000523 and LF_bin_28_GM000668 and LF_bin_28_GM001022) or (LF_bin_28_GM000512 and LF_bin_28_GM000523 and LF_bin_28_GM000668 and LF_bin_28_GM001025)
   MetaNetX MNXR100911

3. B-ketoacyl synthetase (n-C18:1)
   Acetyl-CoA + 22 H+ + 8 Malonyl CoA + 15 Nicotinamide adenine dinucleotide phosphate - reduced → 8 CO2 + 9 Coenzyme A + 7 H2O + 15 Nicotinamide adenine dinucleotide phosphate + Octadecenoate (n-C18:1)  (cytosol)
   Genes: (LF_bin_28_GM000512 and LF_bin_28_GM000523 and LF_bin_28_GM000668 and LF_bin_28_GM001022) or (LF_bin_28_GM000512 and LF_bin_28_GM000523 and LF_bin_28_GM000668 and LF_bin_28_GM001025)
   MetaNetX MNXR100915

4. B-ketoacyl synthetase (n-C16:1)
   Acetyl-CoA + 19 H+ + 7 Malonyl CoA + 13 Nicotinamide adenine dinucleotide phosphate - reduced → 7 CO2 + 8 Coenzyme A + 6 H2O + Hexadecenoate (n-C16:1) + 13 Nicotinamide adenine dinucleotide phosphate  (cytosol)
   Genes: (LF_bin_28_GM000512 and LF_bin_28_GM000523 and LF_bin_28_GM000668 and LF_bin_28_GM001022) or (LF_bin_28_GM000512 and LF_bin_28_GM000523 and LF_bin_28_GM000668 and LF_bin_28_GM001025)
   MetaNetX MNXR100923

Genes: LF_bin_28_GM000512, LF_bin_28_GM000523, LF_bin_28_GM000668, LF_bin_28_GM001022, LF_bin_28_GM001025